bin38.mdl (vicru93/Community-scale-metabolic-modelling-in-AD): Transport, Outer Membrane Porin
Organism: an organism or community that the file does not name
4 reactions and 1 gene.
The model file names no subsystems; reactions are grouped by the subsystem or pathway that their identifiers have in BiGG, VMH, KEGG or MetaCyc, so a group may be only a fragment of its pathway.

1. Potassium uptake, EC 1.A.1.-.-
   K+ [extracellular space] <=> K+ [cytosol]
   Genes: bin38_IDBA_re-assembly_contigs.fa_assembly.RAST.CDS.2488

2. hydrogen transport via diffusion (extracellular to periplasm)
   H2 [cytosol] <=> H2 [extracellular space]

3. sulfite transport via diffusion (extracellular to periplasm)
   Sulfite [cytosol] <=> Sulfite [extracellular space]

4. thiosulfate transport via diffusion (extracellular to periplasm)
   H2S2O3 [cytosol] <=> H2S2O3 [extracellular space]